Ubiquinone and other terpenoid-quinone biosynthesis in Escherichia coli KTE105
Subsystem of AGORA2 Escherichia coli KTE105, a genome-scale metabolic model of Escherichia coli KTE105, version 2.01. It holds 28 reactions and 18 genes.

reaction | equation | compartment | EC | gene rule | PMID
oxidoreductase | 2-Octaprenyl-3-methyl-6-methoxy-1,4-benzoquinone + NADPH + O2 => H2O + NADP+ + 2-Octaprenyl-3-methyl-5-hydroxy-6-methoxy-1,4-benzoquinone | cytosol | 1.14.13.- | 1169373.3.704_16.peg | -
3-demethylubiquinone-9 3-o-methyltransferase | S-Adenosyl-L-methionine + 2-Octaprenyl-3-methyl-5-hydroxy-6-methoxy-1,4-benzoquinone <=> S-Adenosyl-L-homocysteine + Ubiquinone-8 | cytosol | 2.1.1.64 | 1169373.3.2383_11.peg or 1169373.3.2383_11.peg or 1169373.3.4595_11.peg or 1169373.3.4595_11.peg | -
S-adenosylmethione,2-demthylmenaquinone methyltransferase (menaquinone 7) | S-Adenosyl-L-homocysteine + Menaquinol 7 + NADP+ => 2-Demethylmenaquinone 7 + S-Adenosyl-L-methionine + NADPH | cytosol | - | - | -
1,4-dihydroxy-2-naphthoate polyprenyltransferase | 2-Demethylmenaquinone 7 + CO2 + NADH + Diphosphate => 1,4-Dihydroxy-2-naphthoate + all-trans-Heptaprenyl diphosphate + NAD+ | cytosol | 2.5.1.74 | - | -
1,4-dihydroxy-2-naphthoate octaprenyltransferase | 1,4-Dihydroxy-2-naphthoate + all-trans-Octaprenyl diphosphate => 2-Demethylmenaquinone 8 + CO2 + H+ + Diphosphate | cytosol | - | 1169373.3.4190.peg | -
S-adenosylmethione:2-demthylmenaquinone methyltransferase (menaquinone 8) | 2-Demethylmenaquinone 8 + S-Adenosyl-L-methionine <=> S-Adenosyl-L-homocysteine + H+ + Menaquinone 8 | cytosol | - | 1169373.3.4089.peg | -
1,4-dihydroxy-2-naphthoate octaprenyltransferase | 1,4-Dihydroxy-2-naphthoate + H+ + all-trans-Octaprenyl diphosphate => 2-Demethylmenaquinol 8 + CO2 + Diphosphate | cytosol | 2.5.1.74 | - | -
S-adenosylmethione:2-demthylmenaquinole methyltransferase (menaquinone 8) | 2-Demethylmenaquinol 8 + S-Adenosyl-L-methionine => S-Adenosyl-L-homocysteine + H+ + Menaquinol 8 | cytosol | 2.1.1.163 | - | -
3-Dimethylubiquinonol 3-methyltransferase | 2-Octaprenyl-3-methyl-5-hydroxy-6-methoxy-1,4-benzoquinol + S-Adenosyl-L-methionine => S-Adenosyl-L-homocysteine + H+ + Ubiquinol-8 | cytosol | 2.1.1.64 | - | -
2-octaprenyl-6-hydroxyphenol methylase | 2-Octaprenyl-6-hydroxyphenol + S-Adenosyl-L-methionine => 2-Octaprenyl-6-methoxyphenol + S-Adenosyl-L-homocysteine + H+ | cytosol | 2.1.1.222, 2.1.1.64 | 1169373.3.2383_11.peg or 1169373.3.2383_11.peg or 1169373.3.4595_11.peg or 1169373.3.4595_11.peg | -
2-octaprenyl-6-methoxyphenol hydroxylase | 2-Octaprenyl-6-methoxyphenol + O2 => 2-Octaprenyl-6-methoxy-1,4-benzoquinone + H2O | cytosol | 1.14.13.- | 1169373.3.3068.peg | -
2-octaprenyl-6-methoxyphenol hydroxylase (anaerobic) | 2-Octaprenyl-6-methoxyphenol + 2 ATP + 3 H2O + NAD+ => 2-Octaprenyl-6-methoxy-1,4-benzoquinol + 2 ADP + 3 H+ + NADH + 2 phosphate | cytosol | 1.14.13.- | - | -
2-Octaprenyl-6-methoxy-benzoquinol methylase | 2-Octaprenyl-6-methoxy-1,4-benzoquinol + S-Adenosyl-L-methionine => 2-Octaprenyl-3-methyl-6-methoxy- 1,4-benzoquinol + S-Adenosyl-L-homocysteine + H+ | cytosol | 2.1.1.201 | - | -
2-Octaprenyl-3-methyl-6-methoxy-1,4-benzoquinol hydroxylase (anaerobic) | 2-Octaprenyl-3-methyl-6-methoxy- 1,4-benzoquinol + 2 ATP + 3 H2O + NAD+ => 2-Octaprenyl-3-methyl-5-hydroxy-6-methoxy-1,4-benzoquinol + 2 ADP + 3 H+ + NADH + 2 phosphate | cytosol | 1.14.13.- | - | -
Chorismate pyruvate lyase | chorismate => 4-hydroxybenzoate + Pyruvate | cytosol | 4.1.3.40 | 1169373.3.4299_1.peg | -
Hydroxybenzoate octaprenyltransferase | 4-hydroxybenzoate + all-trans-Octaprenyl diphosphate => 3-Octaprenyl-4-hydroxybenzoate + Diphosphate | cytosol | 2.5.1.39 | 1169373.3.4300_4.peg | -
Octaprenyl-hydroxybenzoate decarboxylase | 3-Octaprenyl-4-hydroxybenzoate + H+ => 2-Octaprenylphenol + CO2 | cytosol | 4.1.1.- | 1169373.3.4097_6.peg | -
R04987 | 2-Octaprenylphenol + H+ + NADPH + O2 => 2-Octaprenyl-6-hydroxyphenol + H2O + NADP+ | cytosol | 1.14.13.- | 1169373.3.3067.peg | -
2-Octaprenylphenol hydroxylase (anaerobic) | 2-Octaprenylphenol + 2 ATP + 3 H2O + NAD+ => 2-Octaprenyl-6-hydroxyphenol + 2 ADP + 3 H+ + NADH + 2 phosphate | cytosol | - | - | -
2 succinyl 6 hydroxy 2 4 cyclohexadiene 1 carboxylate synthase | 2-Oxoglutarate + H+ + Isochorismate <=> 2-Succinyl-6-hydroxy-2,4-cyclohexadiene-1-carboxylate + CO2 + Pyruvate | cytosol | 4.2.99.20, 2.2.1.9 | - | -
O-succinylbenzoate-CoA synthase | 2-Succinyl-6-hydroxy-2,4-cyclohexadiene-1-carboxylate => H2O + o-Succinylbenzoate | cytosol | 4.2.1.- | 1169373.3.2415.peg | -
o-succinylbenzoate-CoA ligase | ATP + CoA + o-Succinylbenzoate => AMP + Diphosphate + O-Succinylbenzoyl-CoA | cytosol | 6.2.1.26 | 1169373.3.2414.peg | -
1,4-dihydroxy-2-naphthoyl-CoA synthase | H+ + O-Succinylbenzoyl-CoA => 1,4-Dihydroxy-2-naphthoyl-CoA + H2O | cytosol | - | WI7_RS11405 | -
1,4-dihydroxy-2-naphthoyl-CoA hydrolase | 1,4-Dihydroxy-2-naphthoyl-CoA + H2O => CoA + 1,4-Dihydroxy-2-naphthoate + H+ | cytosol | - | 1169373.3.1726.peg | -
naphthoate synthase | O-Succinylbenzoyl-CoA => CoA + 1,4-Dihydroxy-2-naphthoate | cytosol | 4.1.3.36 | 1169373.3.2416.peg | -
isochorismate synthase | chorismate <=> Isochorismate | cytosol | 5.4.99.6 | 1169373.3.2419.peg | -
2-succinyl-5-enolpyruvyl-6-hydroxy-3-cyclohexene-1-carboxylic-acid synthase | 2-Oxoglutarate + H+ + Isochorismate => 2-Succinyl-5-enolpyruvyl-6-hydroxy-3-cyclohexene-1-carboxylate + CO2 | cytosol | 2.2.1.9 | 1169373.3.2418.peg | -
2-succinyl-6-hydroxy-2,4-cyclohexadiene-1-carboxylate synthase | 2-Succinyl-5-enolpyruvyl-6-hydroxy-3-cyclohexene-1-carboxylate => 2-Succinyl-6-hydroxy-2,4-cyclohexadiene-1-carboxylate + Pyruvate | cytosol | 4.2.99.20 | 1169373.3.2417.peg | -